AGORA2 Escherichia coli E128010: Reactions with no subsystem
Organism: Escherichia coli E128010
39 reactions and 18 genes.

- ADP [cytosol] + 4 H+ [periplasm] + phosphate [cytosol] -> ATP [cytosol] + H2O [cytosol] + 3 H+ [cytosol]. ATP synthase (four protons for one ATP), periplasmatic, no gene assigned.
- 2 H+ [cytosol] + 0.5 O2 [cytosol] + Ubiquinol-8 [cytosol] -> H2O [cytosol] + 2 H+ [periplasm] + Ubiquinone-8 [cytosol]. cytochrome oxidase bd (ubiquinol-8: 2 protons), periplasmatic, no gene assigned.
- Formate [cytosol] + 3 H+ [cytosol] + Ubiquinone-8 [cytosol] -> CO2 [cytosol] + 2 H+ [periplasm] + Ubiquinol-8 [cytosol]. formate dehydrogenase (quinone-8: 2 protons), periplasmatic, no gene assigned.
- Reduced FMN + Isethionic acid + O2 -> FMN + glycolaldehyde + H2O + H+ + Sulfite in the cytosol. FMNH2-dependent monooxygenase (EC 1.14.14.5), encoded by ECE128010_RS05720 or WP_000055996.1.
- Reduced FMN + methanesulfonate + O2 -> formaldehyde + FMN + H2O + H+ + Sulfite in the cytosol. FMNH2-dependent monooxygenase (methanesulfonate) (EC 1.14.14.34, 1.14.14.5, 1.14.14.), encoded by WP_000055996.1 or ECE128010_RS05720.
- ethanesulfonate + Reduced FMN + O2 -> Acetaldehyde + FMN + H2O + H+ + Sulfite in the cytosol. FMNH2-dependent monooxygenase (ethanesulfonate), encoded by ECE128010_RS05720 or WP_000055996.1.
- butanesulfonate + Reduced FMN + O2 -> Butanal + FMN + H2O + H+ + Sulfite in the cytosol. FMNH2-dependent monooxygenase (butanesulfonate) (EC 1.14.14.5), encoded by ECE128010_RS05720 or WP_000055996.1.
- Reduced FMN + hexanesulfonate + O2 -> FMN + H2O + H+ + hexanal + Sulfite in the cytosol. FMN-dependent monooxygenase (hexanesulfonate), encoded by WP_000055996.1 or ECE128010_RS05720.
- Reduced FMN + O2 + sulfoacetate -> FMN + glyoxylate + H2O + H+ + Sulfite in the cytosol. FMNH2-dependent monooxygenase (sulfoacetate), encoded by WP_000055996.1 or ECE128010_RS05720.
- 2 Fe2+ + H+ + NAD+ <-> 2 Fe3+ + NADH in the cytosol. Fe2 NAD oxidoreductase, encoded by ECE128010_RS06340.
- 0.0030965 10-Formyltetrahydrofolate + 0.0030965 2-Demethylmenaquinone 8 + 0.0030965 5-Methyltetrahydrofolate + 0.0030965 acyl carrier protein + 0.025011 Peptidoglycan polymer (n subunits) + 0.0030965 Adenosylcobalamin + 0.42793 L-alanine + 0.0030965 S-Adenosyl-L-methionine + 0.2467 L-arginine + 0.20083 L-asparagine + 0.20083 L-aspartate + 40.1102 ATP + 0.0030965 calcium(2+) + 0.0030965 Chloride + 0.010648 cardiolipin (tetraoctadecanoyl, n-C18:0) + 0.010648 cardiolipin (14-methyl-hexadecanoyl, anteiso-C17) + 0.010648 cardiolipin (15-methyl-hexadecanoyl, iso-C17) + 0.0030965 CoA + 0.0030965 Co2+ + 0.025011 core oligosaccharide lipid A + 0.084104 CTP + 0.0030965 Cu2+ + 0.076147 L-cysteine + 0.015828 dATP + 0.016213 dCTP + 0.016213 dGTP + DNA replication + 0.02504 dTDP-L-rhamnose + 0.015828 dTTP + 0.0030965 FAD + 0.0030965 Fe2+ + 0.0030965 Fe3+ + 0.21909 L-glutamine + 0.21909 L-glutamate + 0.50987 Glycine + 0.0030965 Reduced glutathione + 0.13541 GTP + 35.5403 H2O + 0.079264 L-histidine + 0.2418 L-isoleucine + 0.0030965 potassium + 0.02504 KDO(2)-lipid IV(A) with laurate + 0.37539 L-leucine + 0.28544 L-lysine + 0.1278 L-methionine + 0.0030965 magnesium + 0.0030965 Mn2+ + 0.0030965 Menaquinone 8 + 0.0030965 NAD+ + 0.0030965 NADP+ + 0.010648 phosphatidylethanolamine (dioctadecanoyl, n-C18:0) + 0.010648 Phosphatidylethanolamine (14-methyl-hexadecanoyl, anteiso-C17) + 0.010648 Phosphatidylethanolamine (15-methyl-hexadecanoyl, iso-C17) + 0.010648 Phosphatidylglycerol (dioctadecanoyl, n-C18:0) + 0.010648 Phosphatidylglycerol (14-methyl-hexadecanoyl, anteiso-C17) + 0.010648 Phosphatidylglycerol (15-methyl-hexadecanoyl, iso-C17) + 0.15452 L-phenylalanine + 0.0030965 Protoheme + 0.18435 L-proline + Protein biosynthesis + 0.0030965 Putrescine + 0.0030965 Pyridoxal 5-phosphate + 0.0030965 Ubiquinone-8 + 0.0030965 Riboflavin + RNA transcription + 0.17946 L-serine + 0.0030965 Siroheme + 0.0030965 sulfate + 0.0030965 Spermidine + 0.0030965 5,6,7,8-Tetrahydrofolate + 0.0030965 Thiamine diphosphate + 0.21107 L-threonine + 0.047202 L-tryptophan + 0.12068 L-tyrosine + 0.025011 Undecaprenyl diphosphate + 0.090832 UTP + 0.35223 L-valine + 0.0030965 Zinc -> 0.025011 Peptidoglycan polymer (n-1 subunits) + 40 ADP + 0.0030965 apoprotein + Produced biomass + 0.0030965 Cobinamide + 0.0030965 5,6-Dimethylbenzimidazole + 40 H+ + 39.9969 phosphate + 0.4846 Diphosphate in the cytosol. bio1, no gene assigned.
- H+ + NADH + Riboflavin -> NAD+ + Reduced riboflavin in the cytosol. flavin reductase (NAD) (EC 1.5.1.36, 1.5.1.41), encoded by ECE128010_RS11355.
- Reduced ferredoxin + NADP+ -> Oxidized ferredoxin + H+ + NADPH in the cytosol. frdo (EC 1.18.1.2), encoded by ECE128010_RS12985 or WP_001287005.1 or WP_000796320.1.
- Reduced ferredoxin -> Oxidized ferredoxin + Hydrogen in the cytosol. hydrogen:ferredoxin oxidoreductase (EC 1.12.7.2), no gene assigned.
- Hydrogen [cytosol] + 2 H+ [cytosol] + Ubiquinone-8 [cytosol] -> 2 H+ [periplasm] + Ubiquinol-8 [cytosol]. hydrogenase (ubiquinone-8: 2 protons), periplasmatic, no gene assigned.
- Hydrogen [cytosol] + 2 H+ [cytosol] + Menaquinone 8 [cytosol] -> 2 H+ [periplasm] + Menaquinol 8 [cytosol]. Hydrogenase (menaquinone8: 2 protons), periplasmatic, no gene assigned.
- 4 H+ [cytosol] + Menaquinol 8 [cytosol] + 0.5 O2 [cytosol] -> H2O [cytosol] + 4 H+ [periplasm] + Menaquinone 8 [cytosol]. Cytochrome oxidase, proton pump (Menaquinol), periplasmatic, no gene assigned.
- H+ + Menaquinone 8 + NADH -> Menaquinol 8 + NAD+ in the cytosol. NADH dehydrogenase (menaquinone-8 & 0 protons) (EC 1.6.5.3), encoded by ECE128010_RS23660 or WP_001299281.1.
- 2 H+ [cytosol] + Menaquinol 8 [cytosol] + 0.5 O2 [cytosol] -> H2O [cytosol] + 2 H+ [periplasm] + Menaquinone 8 [cytosol]. cytochrome oxidase bd (menaquinol-8: 2 protons), periplasmatic, no gene assigned.
- Dimethyl sulfoxide + Menaquinol 8 -> Dimethyl sulfide + H2O + Menaquinone 8 in the cytosol. Dimethyl sulfoxide reductase (Menaquinol 8) (EC 1.8.5.3), encoded by ECE128010_RS05930 and ECE128010_RS05925 and ECE128010_RS05920.
- Dimethyl sulfoxide [periplasm] + Menaquinol 8 [cytosol] -> Dimethyl sulfide [periplasm] + H2O [periplasm] + Menaquinone 8 [cytosol]. Dimethyl sulfoxide reductase (Menaquinol), periplasmatic, no gene assigned.
- 2 H+ [periplasm] + 3 Menaquinol 8 [cytosol] + Nitrite [periplasm] -> 2 H2O [periplasm] + 3 Menaquinone 8 [cytosol] + Ammonium [periplasm]. Ammonia-forming cytochrome c nitrite reductase, periplasmic (Menaquinol), periplasmatic, no gene assigned.
- 2 H+ [cytosol] + Menaquinol 8 [cytosol] + Nitrate [cytosol] -> H2O [cytosol] + 2 H+ [periplasm] + Menaquinone 8 [cytosol] + Nitrite [cytosol]. Nitrate reductase (Menaquinol-8), periplasmatic, no gene assigned.
- 6 Ferricytochrome c + 2 H2O + Ammonium <-> 6 Ferrocytochrome C + 8 H+ + Nitrite in the cytosol. Cytochrome c nitrite reductase (EC 1.7.2.2), encoded by ECE128010_RS17030.
- Menaquinol 8 [cytosol] + Nitrate [periplasm] -> H2O [periplasm] + Menaquinone 8 [cytosol] + Nitrite [periplasm]. Respiratory nitrate reductase, periplasmic (Menaquinol), periplasmatic, no gene assigned.
- 2 H+ [periplasm] + Nitrite [periplasm] + 3 Ubiquinol-8 [cytosol] -> 2 H2O [periplasm] + Ammonium [periplasm] + 3 Ubiquinone-8 [cytosol]. Ammonia-forming cytochrome c nitrite reductase, periplasmic (Ubiquinol), periplasmatic, no gene assigned.
- H+ + Menaquinol 8 + Trimethylamine N-oxide -> H2O + Menaquinone 8 + trimethylamine in the cytosol. Trimethylamine N-oxide reductase (menaquinol 8) (EC 1.6.6.9), encoded by ECE128010_RS05925 and ECE128010_RS05930 and ECE128010_RS05920.
- H+ [periplasm] + Menaquinol 8 [cytosol] + Trimethylamine N-oxide [periplasm] -> H2O [periplasm] + Menaquinone 8 [cytosol] + trimethylamine [periplasm]. Trimethylamine N-oxide reductase menaquinol 8 (extracellular) irreversible, periplasmatic, no gene assigned.
- 2-Demethylmenaquinol 8 [cytosol] + H+ [periplasm] + Trimethylamine N-oxide [periplasm] <-> 2-Demethylmenaquinone 8 [cytosol] + H2O [periplasm] + trimethylamine [periplasm]. Trimethylamine N-oxide reductase demethylmenaquinol 8 (extracellular), periplasmatic, no gene assigned.
- 2-Demethylmenaquinone 8 + Hydrogen -> 2-Demethylmenaquinol 8 in the cytosol. Hydrogenase (Demethylmenaquinone-8: 2 protons) (EC 1.12.99.6), encoded by (ECE128010_RS21505 or ECE128010_RS00190) and (ECE128010_RS00185 or ECE128010_RS21520).
- 2-Demethylmenaquinol 8 + Dimethyl sulfoxide -> 2-Demethylmenaquinone 8 + Dimethyl sulfide + H2O in the cytosol. Dimethyl sulfoxide reductase (Demethylmenaquinol 8) (EC 1.8.5.3), encoded by ECE128010_RS05920 and ECE128010_RS05925 and ECE128010_RS05930.
- 2-Demethylmenaquinone 8 + H+ + NADH -> 2-Demethylmenaquinol 8 + NAD+ in the cytosol. NADH dehydrogenase (demethylmenaquinone-8 & 0 protons) (EC 1.6.5.3), encoded by WP_001299281.1 or ECE128010_RS23660.
- 2-Demethylmenaquinol 8 [cytosol] + Dimethyl sulfoxide [periplasm] -> 2-Demethylmenaquinone 8 [cytosol] + Dimethyl sulfide [periplasm] + H2O [periplasm]. Dimethyl sulfoxide reductase (2-demethylmenaquinone), periplasmatic, no gene assigned.
- 2-Demethylmenaquinol 8 + H+ + Trimethylamine N-oxide -> 2-Demethylmenaquinone 8 + H2O + trimethylamine in the cytosol. Trimethylamine N-oxide reductase (demethylmenaquinol 8) (EC 1.6.6.9), encoded by ECE128010_RS05920 and ECE128010_RS05925 and ECE128010_RS05930.
- H+ + NADH + Ubiquinone-8 -> NAD+ + Ubiquinol-8 in the cytosol. NADH dehydrogenase (ubiquinone-8 ) (EC 1.6.5.3), encoded by WP_001299281.1 or ECE128010_RS23660.
- 4.5 H+ [cytosol] + NADH [cytosol] + Ubiquinone-8 [cytosol] -> 3.5 H+ [periplasm] + NAD+ [cytosol] + Ubiquinol-8 [cytosol]. NADH dehydrogenase (ubiquinone-8 & 3.5 protons), periplasmatic, no gene assigned.
- 2 H+ [cytosol] + Nitrate [cytosol] + Ubiquinol-8 [cytosol] -> H2O [cytosol] + 2 H+ [periplasm] + Nitrite [cytosol] + Ubiquinone-8 [cytosol]. Nitrate reductase (Ubiquinol-8), periplasmatic, no gene assigned.
- Nitrate [periplasm] + Ubiquinol-8 [cytosol] -> H2O [periplasm] + Nitrite [periplasm] + Ubiquinone-8 [cytosol]. Respiratory nitrate reductase, periplasmic (Ubiquinol), periplasmatic, no gene assigned.
- Glycerol 3-phosphate + Chinone <-> Dihydroxyacetone phosphate + Hydroquinone in the cytosol. sn-glycerol 3-phosphate:quinone oxidoreductase, encoded by WP_000448139.1.